# Lysine biosynthesis - Candidatus Pantoea carbekii
KEGG pathway hhs00300
Organism: Candidatus Pantoea carbekii (Prokaryotes > Bacteria > Enterobacteria > Pantoea)
Projected from a reference pathway through KEGG orthologs, so not all of it need apply to this organism.
Class: Metabolism > Amino acid metabolism

Lysine biosynthesis, succinyl-DAP pathway, aspartate => lysine (module M00016, partly present):
1) L-Aspartate => 4-Phospho-L-aspartate. ATP + L-Aspartate <=> ADP + 4-Phospho-L-aspartate (R00480, EC 2.7.2.4). Catalysed by aspartate kinase: lysC (HHS_01210); bifunctional aspartokinase / homoserine dehydrogenase 1: thrA (HHS_05110).
2) 4-Phospho-L-aspartate => L-Aspartate 4-semialdehyde. L-Aspartate 4-semialdehyde + Orthophosphate + NADP+ <=> 4-Phospho-L-aspartate + NADPH + H+ (R02291, EC 1.2.1.11). Catalysed by aspartate-semialdehyde dehydrogenase: asd (HHS_01230).
3) L-Aspartate 4-semialdehyde => (2S,4S)-4-Hydroxy-2,3,4,5-tetrahydrodipicolinate. L-Aspartate 4-semialdehyde + Pyruvate <=> (2S,4S)-4-Hydroxy-2,3,4,5-tetrahydrodipicolinate + H2O (R10147, EC 4.3.3.7). Catalysed by 4-hydroxy-tetrahydrodipicolinate synthase: dapA (HHS_03960).
4) (2S,4S)-4-Hydroxy-2,3,4,5-tetrahydrodipicolinate => 2,3,4,5-Tetrahydrodipicolinate. 2,3,4,5-Tetrahydrodipicolinate + NAD+ + H2O <=> (2S,4S)-4-Hydroxy-2,3,4,5-tetrahydrodipicolinate + NADH + H+ (R04198, EC 1.17.1.8). Catalysed by 4-hydroxy-tetrahydrodipicolinate reductase: dapB (HHS_04990). Alternatively: 2,3,4,5-Tetrahydrodipicolinate + NADP+ + H2O <=> (2S,4S)-4-Hydroxy-2,3,4,5-tetrahydrodipicolinate + NADPH + H+ (R04199, EC 1.17.1.8). Catalysed by 4-hydroxy-tetrahydrodipicolinate reductase: dapB.
5) 2,3,4,5-Tetrahydrodipicolinate => N-Succinyl-2-L-amino-6-oxoheptanedioate. Succinyl-CoA + 2,3,4,5-Tetrahydrodipicolinate + H2O <=> CoA + N-Succinyl-2-L-amino-6-oxoheptanedioate (R04365, EC 2.3.1.117). Catalysed by 2,3,4,5-tetrahydropyridine-2,6-dicarboxylate N-succinyltransferase: dapD (HHS_04520).
6) N-Succinyl-2-L-amino-6-oxoheptanedioate <=> N-Succinyl-LL-2,6-diaminoheptanedioate. Reaction R04475. No gene is listed for this step.
7) N-Succinyl-LL-2,6-diaminoheptanedioate => LL-2,6-Diaminoheptanedioate. N-Succinyl-LL-2,6-diaminoheptanedioate + H2O <=> Succinate + LL-2,6-Diaminoheptanedioate (R02734, EC 3.5.1.18). Catalysed by succinyl-diaminopimelate desuccinylase: dapE (HHS_03940).
8) LL-2,6-Diaminoheptanedioate <=> meso-2,6-Diaminoheptanedioate (R02735, EC 5.1.1.7). Catalysed by diaminopimelate epimerase: dapF (HHS_00110).
9) meso-2,6-Diaminoheptanedioate => L-Lysine. meso-2,6-Diaminoheptanedioate <=> L-Lysine + CO2 (R00451, EC 4.1.1.20). Catalysed by diaminopimelate decarboxylase: lysA (HHS_01480).

Further reactions:
  meso-2,6-Diaminoheptanedioate => UDP-N-acetylmuramoyl-L-alanyl-gamma-D-glutamyl-meso-2,6-diaminopimelate. ATP + UDP-N-acetylmuramoyl-L-alanyl-D-glutamate + meso-2,6-Diaminoheptanedioate <=> ADP + Orthophosphate + UDP-N-acetylmuramoyl-L-alanyl-gamma-D-glutamyl-meso-2,6-diaminopimelate (R02788, EC 6.3.2.13). Catalysed by UDP-N-acetylmuramoyl-L-alanyl-D-glutamate--2,6-diaminopimelate ligase: murE (HHS_04810).
  UDP-N-acetylmuramoyl-L-alanyl-gamma-D-glutamyl-meso-2,6-diaminopimelate => UDP-N-acetylmuramoyl-L-alanyl-D-glutamyl-6-carboxy-L-lysyl-D-alanyl-D-alanine. ATP + UDP-N-acetylmuramoyl-L-alanyl-gamma-D-glutamyl-meso-2,6-diaminopimelate + D-Alanyl-D-alanine <=> ADP + Orthophosphate + UDP-N-acetylmuramoyl-L-alanyl-D-glutamyl-6-carboxy-L-lysyl-D-alanyl-D-alanine (R04617, EC 6.3.2.10). Catalysed by UDP-N-acetylmuramoyl-tripeptide--D-alanyl-D-alanine ligase: HHS_04800.
  L-Homoserine <=> L-Aspartate 4-semialdehyde. L-Homoserine + NAD+ <=> L-Aspartate 4-semialdehyde + NADH + H+ (R01773, EC 1.1.1.3). Catalysed by bifunctional aspartokinase / homoserine dehydrogenase 1: thrA.
  L-Homoserine <=> L-Aspartate 4-semialdehyde. L-Homoserine + NADP+ <=> L-Aspartate 4-semialdehyde + NADPH + H+ (R01775, EC 1.1.1.3). Catalysed by bifunctional aspartokinase / homoserine dehydrogenase 1: thrA.
